Selenocompound metabolism in Staphylococcus aureus subsp. aureus 11819-97
Subsystem of 1123523.3 (emmamglass/PATHGENN), a genome-scale metabolic model of Staphylococcus aureus subsp. aureus 11819-97. It holds 7 reactions and 23 genes.
The model file names no subsystems; reactions are grouped by the subsystem or pathway that their identifiers have in BiGG, VMH, KEGG or MetaCyc, so a group may be only a fragment of its pathway.
The model names genes by KEGG entries, such as fpf:DCC35_03125. These are probably homologs, not this organism's own genes.

reaction | equation | compartment | EC | gene rule | PMID
rxn32752_c: Hydrogen selenide:NADP+ oxidoreductase | 3 NADPH + Selenite + 4 H+ ⇌ 3 NADP + Selenide + 3 H2O | cytosol | 1.8.1.-, 1.8.1.9 | fpf:DCC35_03125 or myn:MyAD_13165 or msal:DSM43276_02439 or sphz:E3D81_00260 or elm:ELI_0642 or kyr:CVV65_01460 or rpa:RPA3954 or tnr:Thena_0898 or sau:SA0719 or sam:MW1368 | -
rxn27531_c: Selenide,Water Dikinase | H2O + ATP + Selenide ⇌ Selenophosphate + Phosphate + AMP + H+ | cytosol | 2.7.9.3 | thw:BMG03_15990 | -
rxn16213_c: methaneselenol:NADP+ oxidoreductase | Methylselenic acid + 2 NADPH + 3 H+ ⇌ Methaneselenol + 2 H2O + 2 NADP | cytosol | 1.8.1.9 | fpf:DCC35_03125 or myn:MyAD_13165 or msal:DSM43276_02439 or sphz:E3D81_00260 or elm:ELI_0642 or kyr:CVV65_01460 or rpa:RPA3954 or tnr:Thena_0898 or sau:SA0719 or sam:MW1368 | -
rxn23129_c: ATP:selenate adenylyltransferase | Selenate + ATP ⇌ PPi + Adenylylselenate | cytosol | 2.7.7.4 | gur:Gura_3828 or aeh:Mlg_1260 or pmob:HG718_01310 or pcay:FRD00_13355 or aoz:HUE56_19560 or bju:BJ6T_83700 | -
rxn31264_c: O-phosphorylhomoserine phosphate-lyase (adding selenocysteine) | O-Phosphorylhomoserine + Selenocysteine ⇌ Phosphate + Selenocystathionine | cytosol | 2.5.1.48 | suz:MS7_0349 | -
rxn03379_c: Selenocystathionine L-homocysteine-lyase (deaminating) | Selenocystathionine + H2O ⇌ Selenohomocysteine + NH3 + Pyruvate | cytosol | 4.4.1.8 | sac:SACOL0430 or fia:NA23_01565 | -
rxn16206_c: 5-methyltetrahydropteroyltri-L-glutamate:L-selenohomocysteine Se-methyltransferase | 5-Methyltetrahydropteroyltri-L-glutamate + Selenohomocysteine ⇌ Tetrahydropteroyltri-L-glutamate + Selenomethionine | cytosol | 2.1.1.13, 2.1.1.14 | sagr:SAIL_20510 or daa:AKL17_2636 or suz:MS7_0346 | -

Genes: fpf:DCC35_03125, myn:MyAD_13165, msal:DSM43276_02439, sphz:E3D81_00260, elm:ELI_0642, kyr:CVV65_01460, rpa:RPA3954, tnr:Thena_0898, sau:SA0719, sam:MW1368, gur:Gura_3828, aeh:Mlg_1260, pmob:HG718_01310, pcay:FRD00_13355, aoz:HUE56_19560, bju:BJ6T_83700, sac:SACOL0430, fia:NA23_01565, sagr:SAIL_20510, daa:AKL17_2636, suz:MS7_0346, thw:BMG03_15990, suz:MS7_0349